One subsystem of Lactobacillus helveticus strain Lh 12 (Tjmoutinho/Lactobacillus), a genome-scale metabolic model of Lactobacillus helveticus: 6 reactions and 1 gene.
The model file names no subsystems; reactions are grouped by the subsystem or pathway that their identifiers have in BiGG, VMH, KEGG or MetaCyc, so a group may be only a fragment of its pathway.

reaction | equation | compartment | EC | gene rule | PMID
Hexanoyl-CoA:acetyl-CoA C-acyltransferase | Acetyl-CoA + Hexanoyl-CoA ⇌ CoA + 3-Oxooctanoyl-CoA | cytosol | 2.3.1.16 | 1587__SBML_DOT!SBML_DOT__peg_._212 | -
Octanoyl-CoA:acetyl-CoA C-acyltransferase | Acetyl-CoA + Octanoyl-CoA ⇌ CoA + 3-Oxodecanoyl-CoA | cytosol | 2.3.1.16 | 1587__SBML_DOT!SBML_DOT__peg_._212 | -
myristoyl-CoA:acetylCoA C-myristoyltransferase | Acetyl-CoA + Myristoyl-CoA ⇌ CoA + 3-Oxopalmitoyl-CoA | cytosol | 2.3.1.155, 2.3.1.16 | 1587__SBML_DOT!SBML_DOT__peg_._212 | -
Decanoyl-CoA:acetyl-CoA C-acyltransferase | Acetyl-CoA + Decanoyl-CoA ⇌ CoA + 3-Oxododecanoyl-CoA | cytosol | 2.3.1.16 | 1587__SBML_DOT!SBML_DOT__peg_._212 | -
butanoyl-CoA:acetyl-CoA C-butanoyltransferase | Acetyl-CoA + Butyryl-CoA ⇌ CoA + 3-Oxohexanoyl-CoA | cytosol | 2.3.1.16, 2.3.1.9 | 1587__SBML_DOT!SBML_DOT__peg_._212 or 1587__SBML_DOT!SBML_DOT__peg_._212 | -
Lauroyl-CoA:acetyl-CoA C-acyltransferase | Acetyl-CoA + Lauroyl-CoA ⇌ CoA + 3-Oxotetradecanoyl-CoA | cytosol | 2.3.1.16 | 1587__SBML_DOT!SBML_DOT__peg_._212 | -

Subsystem: Fatty acid elongation